Valine, leucine, and isoleucine metabolism in Helicobacter pylori NQ4044
Subsystem of AGORA2 Helicobacter pylori NQ4044, a genome-scale metabolic model of Helicobacter pylori NQ4044, version 2.01. It holds 15 reactions and 8 genes.
Reactions are grouped by the subsystem they have in other AGORA2 strains.

1. (S)-2-Aceto-2-hydroxybutanoate isomerase, EC 1.1.1.86, 5.4.99.3
   (S)-2-Aceto-2-hydroxybutanoate <=> (R)-3-Hydroxy-3-methyl-2-oxopentanoate  (cytoplasm)
   Genes: WP_001207816.1 or AYS04_RS02185 or WP_001207816.1 or AYS04_RS02185

2. (R)-2,3-Dihydroxy-3-methylpentanoate:NADP+ oxidoreductase, EC 1.1.1.86
   (R)-2,3-Dihydroxy-3-methylpentanoate + Nicotinamide adenine dinucleotide phosphate <=> (R)-3-Hydroxy-3-methyl-2-oxopentanoate + proton + Nicotinamide adenine dinucleotide phosphate - reduced  (cytoplasm)
   Genes: AYS04_RS02185 or WP_001207816.1 or WP_001207816.1 or AYS04_RS02185

3. acetolactate synthase, EC 2.2.1.6
   proton + 2 Pyruvate => (S)-2-Acetolactate + Carbon dioxide  (cytoplasm)
   Genes: WP_000751320.1

4. (S)-2-Acetolactate isomerase, EC 5.4.99.3, 1.1.1.86
   (S)-2-Acetolactate <=> 2-Oxo-3-hydroxyisovalerate  (cytoplasm)
   Genes: 992028.3.454.peg

5. ketol-acid reductoisomerase (2,3-dihydroxy-3-methylbutanoate), EC 1.1.1.86
   (R)-2,3-Dihydroxy-3-methylbutanoate + Nicotinamide adenine dinucleotide phosphate <=> 2-Oxo-3-hydroxyisovalerate + proton + Nicotinamide adenine dinucleotide phosphate - reduced  (cytoplasm)
   Genes: 992028.3.454.peg

6. ketol-acid reductoisomerase (2,3-dihydroxy-3-methylbutanoate), EC 1.1.1.86
   (R)-2,3-Dihydroxy-3-methylbutanoate + Nicotinamide adenine dinucleotide phosphate <=> (S)-2-Acetolactate + proton + Nicotinamide adenine dinucleotide phosphate - reduced  (cytoplasm)
   Genes: 992028.3.454.peg

7. pyruvatethiamin diphosphate acetaldehydetransferase, EC 2.2.1.6
   proton + Pyruvate + Thiamine diphosphate => Carbon dioxide + Hydroxy ethyl Thiamin diphosphate  (cytoplasm)
   Genes: WP_000751320.1

8. Isoleucine Transaminase, EC 2.6.1.42
   2-Oxoglutarate + L-isoleucine <=> 3-methyl-2-oxopentanoate + L-glutamate  (cytoplasm)
   Genes: 992028.3.1675_18.peg

9. 2-oxoisovalerate dehydrogenase (acylating; 3-methyl-2-oxopentanoate), EC 1.2.1.25
   3-methyl-2-oxopentanoate + Coenzyme A + Nicotinamide adenine dinucleotide => 2-methylbutanoyl-CoA(4-) + Carbon dioxide + Nicotinamide adenine dinucleotide - reduced  (cytoplasm)

10. Leucine Transaminase, EC 2.6.1.42, 2.6.1.6, 2.6.1.67
   2-Oxoglutarate + L-leucine <=> 4-methyl-2-oxopentanoate + L-glutamate  (cytoplasm)
   Genes: 992028.3.1675_18.peg

11. 2-oxoisovalerate dehydrogenase (acylating; 4-methyl-2-oxopentaoate), EC 1.2.1.25
   4-methyl-2-oxopentanoate + Coenzyme A + Nicotinamide adenine dinucleotide <=> Carbon dioxide + Isovaleryl-CoA + Nicotinamide adenine dinucleotide - reduced  (cytoplasm)

12. Valine Transaminase, EC 2.6.1.42, 2.6.1.6
   2-Oxoglutarate + L-valine <=> 3-methyl-2-oxobutanoate + L-glutamate  (cytoplasm)
   Genes: 992028.3.1675_18.peg

13. ketol-acid reductoisomerase (2-Acetolactate), EC 1.1.1.86
   (S)-2-Aceto-2-hydroxybutanoate + proton + Nicotinamide adenine dinucleotide phosphate - reduced <=> (R)-2,3-Dihydroxy-3-methylpentanoate + Nicotinamide adenine dinucleotide phosphate  (cytoplasm)
   Genes: 992028.3.454.peg

14. 2-Methylacetyl-CoA thiolase, EC 2.3.1.16
   2-methylacetoacetyl-CoA(4-) + Coenzyme A => Acetyl-CoA + Propanoyl-CoA  (cytoplasm)
   Genes: AYS04_RS04400

15. 3-oxoacid CoA-transferase (Succinyl-CoA: acetoacetate), EC 2.8.3.5
   Acetoacetate + Succinyl-CoA <=> Acetoacetyl-CoA + Succinate  (cytoplasm)
   Genes: AYS04_RS04410 or AYS04_RS04405